beta-Alanine Metabolism (SMP0432683)

Organism: Helicobacter bilis ATCC 43879
Category: Metabolite Pathway / Metabolic
Propagated by homology from SMP0000915

Summary
Beta-Alanine metabolism starts as a product of aspartate metabolism. Aspartate is decarboxylated by aspartate 1-decarboxylase, releasing carbon dioxide and beta-alanine. Beta-Alanine is then metabolized through a pantothenate synthease resulting in pantothenic acid. Pantothenic acid then undergoes phosphorylation through an ATP-driven pantothenate kinase, resulting in D-4-phosphopantothenate. Pantothenate, vitamin B5, is a precursor for synthesis of 4'-phosphopantetheine moiety of coenzyme A and acyl carrier protein. Plants and microorganisms can synthesize pantothenate de novo, but animals must obtain it from diet. Enzymes of beta-alanine metabolism are targets for anti-microbial drugs.